One subsystem of 2702.101 (emmamglass/bacterialvaginosis_interactions), a genome-scale metabolic model of Gardnerella vaginalis: 15 reactions and 20 genes.
The model file names no subsystems; reactions are grouped by the subsystem or pathway that their identifiers have in BiGG, VMH, KEGG or MetaCyc, so a group may be only a fragment of its pathway.
The model names genes by KEGG entries, such as gvh:HMPREF9231_0240. These are probably homologs, not this organism's own genes.

reaction | equation | compartment | EC | gene rule | PMID
ALCOHOL-DEHYDROG-RXN | Ethanol + NAD ⇌ NADH + H+ + Acetaldehyde | cytosol | 1.1.1.1, 1.1.1.71 | gvh:HMPREF9231_0240 or gvg:HMPREF0421_20841 | -
2-Phospho-D-glycerate 2,3-phosphomutase | 3-Phosphoglycerate ⇌ 2-Phospho-D-glycerate | cytosol | 5.4.2.1, 5.4.2.11, 5.4.2.12 | csy:CENSYa_1978 or rce:RC1_3965 or bcho:BcFMB_06125 or gvg:HMPREF0421_20538 | -
14-3-2-protein | 2-Phospho-D-glycerate ⇌ H2O + Phosphoenolpyruvate | cytosol | 4.2.1.11 | gva:HMPREF0424_0662 | -
ATP:pyruvate 2-O-phosphotransferase | ADP + Phosphoenolpyruvate + H+ ⇌ ATP + Pyruvate | cytosol | 2.7.1.40 | gva:HMPREF0424_0607 | -
pyruvate dehydrogenase E1 component alpha subunit | Pyruvate + TPP + H+ → CO2 + 2-Hydroxyethyl-ThPP | cytosol | 1.2.4.1, 2.2.1.6, 4.1.1.1 | gvg:HMPREF0421_20896 | -
ATP:alpha-D-glucose 6-phosphotransferase | ATP + ALPHA-D-GLUCOSE ⇌ 6-O-phosphonato-alpha-D-glucopyranose + ADP + H+ | cytosol | 2.7.1.1, 2.7.1.2 | hsc:HVS_06330 or bpsc:BBPC_1689 | -
RXN-6182 | 6-O-phosphonato-alpha-D-glucopyranose ⇌ 6-O-phosphonato-beta-D-fructofuranose | cytosol | 5.3.1.9 | gva:HMPREF0424_0343 | -
Glucokinase | ATP + beta-D-Glucose ⇌ ADP + H+ + beta-D-Glucose 6-phosphate | cytosol | 2.7.1.1, 2.7.1.2 | hsc:HVS_06330 or bpsc:BBPC_1689 | -
Glucose-6-Phosphate Isomerase | D-glucose-6-phosphate ⇌ beta-D-Glucose 6-phosphate | cytosol | 5.1.3.15, 5.3.1.9 | gva:HMPREF0424_0343 | -
Glucose-6-Phosphate Isomerase | beta-D-Glucose 6-phosphate ⇌ D-fructose-6-phosphate | cytosol | 5.3.1.9 | gva:HMPREF0424_0343 | -
Phosphoglucomutase | Glucose-1-phosphate ⇌ D-glucose-6-phosphate | cytosol | 5.4.2.2, 5.4.2.5 | gvg:HMPREF0421_20388 or scou:SCORR_v1c07590 | -
3-PGK | ATP + 3-Phosphoglycerate ⇌ 1,3-Bisphospho-D-glycerate + ADP | cytosol | 2.7.2.3 | dsd:GD606_04755 or gvg:HMPREF0421_20767 | -
3-phosphoglyceraldehyde dehydrogenase | NAD + Phosphate + Glyceraldehyde3-phosphate ⇌ NADH + H+ + 1,3-Bisphospho-D-glycerate | cytosol | 1.2.1.12, 1.2.1.59 | gvg:HMPREF0421_21168 | -
1,6-Diphosphofructose aldolase | 1,6-di-O-phosphonato-beta-D-fructofuranose ⇌ Glycerone-phosphate + Glyceraldehyde3-phosphate | cytosol | 4.1.2.13 | gvg:HMPREF0421_20056 | -
Triosephosphate Isomerase | Glyceraldehyde3-phosphate ⇌ Glycerone-phosphate | cytosol | 5.3.1.1 | gva:HMPREF0424_0907 or tgy:X802_05030 | -

Subsystem: Glycolysis / Gluconeogenesis